Cell Envelope Biosynthesis in Limosilactobacillus reuteri
Subsystem of Lreu_LR14 (Lactobacillus_reuteri_MM41A_GEM), a genome-scale metabolic model of Limosilactobacillus reuteri. It holds 87 reactions and 39 genes.
The model file names no subsystems; reactions are grouped by the subsystem or pathway that their identifiers have in BiGG, VMH, KEGG or MetaCyc, so a group may be only a fragment of its pathway.

1. 3-oxoacyl-[acyl-carrier-protein] reductase (n-C12:1) (3OAR121), EC 1.1.1.100
   3-oxo-cis-dodec-5-enoyl-[acyl-carrier protein] + H+ + Nicotinamide adenine dinucleotide phosphate - reduced → (R)-3-hydroxy-cis-dodec-5-enoyl-[acyl-carrier protein] + Nicotinamide adenine dinucleotide phosphate  (cytosol)
   Genes: DKZ31_09875

2. 3-hydroxyacyl-[acyl-carrier-protein] dehydratase (n-C12:1) (3HAD121), EC 4.2.1.61
   (R)-3-hydroxy-cis-dodec-5-enoyl-[acyl-carrier protein] → H2O + Trans-3-cis-5-dodecenoyl-[acyl-carrier protein]  (cytosol)
   Genes: b0954_missing or DKZ31_09890

3. Enoyl-[acyl-carrier-protein] reductase (NADH) (n-C12:1) (EAR121x), EC 1.3.1.9
   H+ + Nicotinamide adenine dinucleotide - reduced + Trans-3-cis-5-dodecenoyl-[acyl-carrier protein] → Cis-dodec-5-enoyl-[acyl-carrier protein] (n-C12:1) + Nicotinamide adenine dinucleotide  (cytosol)
   Genes: DKZ31_09910

4. Enoyl-[acyl-carrier-protein] reductase (NADPH) (n-C12:1) (EAR121y), EC 1.3.1.10
   H+ + Nicotinamide adenine dinucleotide phosphate - reduced + Trans-3-cis-5-dodecenoyl-[acyl-carrier protein] → Cis-dodec-5-enoyl-[acyl-carrier protein] (n-C12:1) + Nicotinamide adenine dinucleotide phosphate  (cytosol)
   Genes: DKZ31_09910

5. 3-oxoacyl-[acyl-carrier-protein] reductase (n-C14:1) (3OAR141), EC 1.1.1.100
   3-oxo-cis-myristol-7-eoyl-[acyl-carrier protein] + H+ + Nicotinamide adenine dinucleotide phosphate - reduced → (R)-3-hydroxy-cis-myristol-7-eoyl-[acyl-carrier protein] + Nicotinamide adenine dinucleotide phosphate  (cytosol)
   Genes: DKZ31_09875

6. 3-hydroxyacyl-[acyl-carrier-protein] dehydratase (n-C14:1) (3HAD141), EC 4.2.1.61
   (R)-3-hydroxy-cis-myristol-7-eoyl-[acyl-carrier protein] → H2O + Trans-3-cis-7-myristoleoyl-[acyl-carrier protein]  (cytosol)
   Genes: b0954_missing or DKZ31_09890

7. Enoyl-[acyl-carrier-protein] reductase (NADH) (n-C14:1) (EAR141x), EC 1.3.1.9
   H+ + Nicotinamide adenine dinucleotide - reduced + Trans-3-cis-7-myristoleoyl-[acyl-carrier protein] → Nicotinamide adenine dinucleotide + Cis-tetradec-7-enoyl-[acyl-carrier protein] (n-C14:1)  (cytosol)
   Genes: DKZ31_09910

8. fatty-acyl-ACP hydrolase (FA141ACPHi), EC 3.1.2.14
   H2O + Cis-tetradec-7-enoyl-[acyl-carrier protein] (n-C14:1) ⇌ Acyl carrier protein + H+ + tetradecenoate (n-C14:1)  (cytosol)
   Genes: DKZ31_03915

9. fatty-acyl-ACP hydrolase (FA120ACPHi), EC 3.1.2.21
   Dodecanoyl-ACP (n-C12:0ACP) + H2O ⇌ Acyl carrier protein + Dodecanoate + H+  (cytosol)
   Genes: DKZ31_03915

10. fatty-acyl-ACP hydrolase (FA140ACPHi), EC 3.1.2.14
   H2O + Myristoyl-ACP (n-C14:0ACP) ⇌ Acyl carrier protein + H+ + tetradecanoate  (cytosol)
   Genes: DKZ31_03915

11. fatty-acyl-ACP hydrolase (FA160ACPHi), EC 3.1.2.14
   H2O + Palmitoyl-ACP (n-C16:0ACP) ⇌ Acyl carrier protein + H+ + Hexadecanoate (n-C16:0)  (cytosol)
   Genes: DKZ31_03915

12. fatty-acyl-ACP hydrolase (FA161ACPHi), EC 3.1.2.14
   H2O + Hexadecanoyl acyl carrier protein ⇌ Acyl carrier protein + H+ + hexadecenoate (n-C16:1)  (cytosol)
   Genes: DKZ31_03915

13. Enoyl-[acyl-carrier-protein] reductase (NADPH) (n-C14:1) (EAR141y), EC 1.3.1.10
   H+ + Nicotinamide adenine dinucleotide phosphate - reduced + Trans-3-cis-7-myristoleoyl-[acyl-carrier protein] → Nicotinamide adenine dinucleotide phosphate + Cis-tetradec-7-enoyl-[acyl-carrier protein] (n-C14:1)  (cytosol)
   Genes: DKZ31_09910

14. 3-oxoacyl-[acyl-carrier-protein] reductase (n-C16:1) (3OAR161), EC 1.1.1.100
   3-oxo-cis-palm-9-eoyl-[acyl-carrier protein] + H+ + Nicotinamide adenine dinucleotide phosphate - reduced → (R)-3-hydroxy-cis-palm-9-eoyl-[acyl-carrier protein] + Nicotinamide adenine dinucleotide phosphate  (cytosol)
   Genes: DKZ31_09875

15. 3-hydroxyacyl-[acyl-carrier-protein] dehydratase (n-C16:1) (3HAD161), EC 4.2.1.61
   (R)-3-hydroxy-cis-palm-9-eoyl-[acyl-carrier protein] → H2O + Trans-3-cis-9-palmitoleoyl-[acyl-carrier protein]  (cytosol)
   Genes: b0954_missing or DKZ31_09890

16. Enoyl-[acyl-carrier-protein] reductase (NADH) (n-C16:1) (EAR161x), EC 1.3.1.9
   H+ + Nicotinamide adenine dinucleotide - reduced + Trans-3-cis-9-palmitoleoyl-[acyl-carrier protein] → Hexadecanoyl acyl carrier protein + Nicotinamide adenine dinucleotide  (cytosol)
   Genes: DKZ31_09910

17. 3-oxoacyl-[acyl-carrier-protein] synthase (n-C18:1) (3OAS181), EC 2.3.1.179
   H+ + Hexadecanoyl acyl carrier protein + Malonyl acyl carrier protein → 3-oxo-cis-vacc-11-enoyl-[acyl-carrier protein] + Acyl carrier protein + CO2  (cytosol)
   Genes: DKZ31_09880

18. 3-oxoacyl-[acyl-carrier-protein] reductase (n-C18:1) (3OAR181), EC 1.1.1.100
   3-oxo-cis-vacc-11-enoyl-[acyl-carrier protein] + H+ + Nicotinamide adenine dinucleotide phosphate - reduced → (R)-3-hydroxy-cis-vacc-11-enoyl-[acyl-carrier protein] + Nicotinamide adenine dinucleotide phosphate  (cytosol)
   Genes: DKZ31_09875

19. 3-hydroxyacyl-[acyl-carrier-protein] dehydratase (n-C18:1) (3HAD181), EC 4.2.1.61
   (R)-3-hydroxy-cis-vacc-11-enoyl-[acyl-carrier protein] → H2O + Trans-3-cis-11-vacceoyl-[acyl-carrier protein]  (cytosol)
   Genes: b0954_missing or DKZ31_09890

20. Enoyl-[acyl-carrier-protein] reductase (NADH) (n-C18:1) (EAR181x), EC 1.3.1.9
   H+ + Nicotinamide adenine dinucleotide - reduced + Trans-3-cis-11-vacceoyl-[acyl-carrier protein] → Nicotinamide adenine dinucleotide + Cis Octadec 2 enoyl acyl carrier protein  (cytosol)
   Genes: DKZ31_09910

21. Enoyl-[acyl-carrier-protein] reductase (NADPH) (n-C18:1) (EAR181y), EC 1.3.1.10
   H+ + Nicotinamide adenine dinucleotide phosphate - reduced + Trans-3-cis-11-vacceoyl-[acyl-carrier protein] → Nicotinamide adenine dinucleotide phosphate + Cis Octadec 2 enoyl acyl carrier protein  (cytosol)
   Genes: DKZ31_09910

22. Enoyl-[acyl-carrier-protein] reductase (NADPH) (n-C16:1) (EAR161y), EC 1.3.1.10
   H+ + Nicotinamide adenine dinucleotide phosphate - reduced + Trans-3-cis-9-palmitoleoyl-[acyl-carrier protein] → Hexadecanoyl acyl carrier protein + Nicotinamide adenine dinucleotide phosphate  (cytosol)
   Genes: DKZ31_09910

23. 3-oxoacyl-[acyl-carrier-protein] reductase (n-C4:0) (3OAR40), EC 1.1.1.100
   Acetoacetyl acyl carrier protein + H+ + Nicotinamide adenine dinucleotide phosphate - reduced ⇌ (3R)-3-Hydroxyacyl-[acyl-carrier protein] + Nicotinamide adenine dinucleotide phosphate  (cytosol)
   Genes: DKZ31_09875

24. 3-hydroxyacyl-[acyl-carrier-protein] dehydratase (n-C4:0) (3HAD40), EC 4.2.1.58
   (3R)-3-Hydroxyacyl-[acyl-carrier protein] → But 2 enoyl acyl carrier protein + H2O  (cytosol)
   Genes: b0954_missing or DKZ31_09890

25. Enoyl-[acyl-carrier-protein] reductase (NADH) (n-C4:0) (EAR40x), EC 2.3.1.-
   But 2 enoyl acyl carrier protein + H+ + Nicotinamide adenine dinucleotide - reduced → Butyryl acyl carrier protein + Nicotinamide adenine dinucleotide  (cytosol)
   Genes: DKZ31_09910

26. 3-oxoacyl-[acyl-carrier-protein] synthase (n-C6:0) (3OAS60), EC 2.3.1.86
   Butyryl acyl carrier protein + H+ + Malonyl acyl carrier protein → 3-Oxohexanoyl-[acyl-carrier protein] + Acyl carrier protein + CO2  (cytosol)
   Genes: DKZ31_09880 or b2323_missing

27. 3-oxoacyl-[acyl-carrier-protein] reductase (n-C6:0) (3OAR60), EC 1.1.1.100, 2.3.1.-, 2.3.1.85, 2.3.1.86
   3-Oxohexanoyl-[acyl-carrier protein] + H+ + Nicotinamide adenine dinucleotide phosphate - reduced ⇌ (R)-3-Hydroxyhexanoyl-[acyl-carrier protein] + Nicotinamide adenine dinucleotide phosphate  (cytosol)
   Genes: DKZ31_09875

28. 3-hydroxyacyl-[acyl-carrier-protein] dehydratase (n-C6:0) (3HAD60), EC 2.3.1.-, 2.3.1.85, 2.3.1.86, 4.2.1.58, 4.2.1.59
   (R)-3-Hydroxyhexanoyl-[acyl-carrier protein] → H2O + Trans-Hex-2-enoyl-[acyl-carrier protein]  (cytosol)
   Genes: b0954_missing or DKZ31_09890

29. Enoyl-[acyl-carrier-protein] reductase (NADH) (n-C6:0) (EAR60x), EC 2.3.1.-
   H+ + Nicotinamide adenine dinucleotide - reduced + Trans-Hex-2-enoyl-[acyl-carrier protein] → Hexanoyl acyl carrier protein + Nicotinamide adenine dinucleotide  (cytosol)
   Genes: DKZ31_09910

30. 3-oxoacyl-[acyl-carrier-protein] synthase (n-C8:0) (3OAS80), EC 2.3.1.86
   H+ + Hexanoyl acyl carrier protein + Malonyl acyl carrier protein → 3-Oxooctanoyl-[acyl-carrier protein] + Acyl carrier protein + CO2  (cytosol)
   Genes: b2323_missing or DKZ31_09880

31. 3-oxoacyl-[acyl-carrier-protein] reductase (n-C8:0) (3OAR80), EC 1.1.1.100, 2.3.1.-, 2.3.1.85, 2.3.1.86
   3-Oxooctanoyl-[acyl-carrier protein] + H+ + Nicotinamide adenine dinucleotide phosphate - reduced ⇌ (R)-3-Hydroxyoctanoyl-[acyl-carrier protein] + Nicotinamide adenine dinucleotide phosphate  (cytosol)
   Genes: DKZ31_09875

32. 3-hydroxyacyl-[acyl-carrier-protein] dehydratase (n-C8:0) (3HAD80), EC 2.3.1.-, 2.3.1.85, 2.3.1.86, 4.2.1.58, 4.2.1.59, 4.2.1.61
   (R)-3-Hydroxyoctanoyl-[acyl-carrier protein] → H2O + Trans-Oct-2-enoyl-[acyl-carrier protein]  (cytosol)
   Genes: b0954_missing or DKZ31_09890

33. Enoyl-[acyl-carrier-protein] reductase (NADH) (n-C8:0) (EAR80x), EC 2.3.1.-
   H+ + Nicotinamide adenine dinucleotide - reduced + Trans-Oct-2-enoyl-[acyl-carrier protein] → Nicotinamide adenine dinucleotide + Octanoyl acyl carrier protein  (cytosol)
   Genes: DKZ31_09910

34. 3-oxoacyl-[acyl-carrier-protein] synthase (n-C10:0) (3OAS100), EC 2.3.1.86
   H+ + Malonyl acyl carrier protein + Octanoyl acyl carrier protein → 3-Oxodecanoyl-[acyl-carrier protein] + Acyl carrier protein + CO2  (cytosol)
   Genes: b2323_missing or DKZ31_09880

35. 3-oxoacyl-[acyl-carrier-protein] reductase (n-C10:0) (3OAR100), EC 1.1.1.100, 2.3.1.-, 2.3.1.85, 2.3.1.86
   3-Oxodecanoyl-[acyl-carrier protein] + H+ + Nicotinamide adenine dinucleotide phosphate - reduced ⇌ (R)-3-Hydroxydecanoyl-[acyl-carrier protein] + Nicotinamide adenine dinucleotide phosphate  (cytosol)
   Genes: DKZ31_09875

36. 3-hydroxyacyl-[acyl-carrier-protein] dehydratase (n-C10:0) (3HAD100), EC 2.3.1.-, 2.3.1.85, 2.3.1.86, 4.2.1.58, 4.2.1.59, 4.2.1.60, 4.2.1.61
   (R)-3-Hydroxydecanoyl-[acyl-carrier protein] → H2O + Trans-Dec-2-enoyl-[acyl-carrier protein]  (cytosol)
   Genes: b0954_missing or DKZ31_09890

37. Enoyl-[acyl-carrier-protein] reductase (NADH) (n-C10:0) (EAR100x), EC 2.3.1.-
   H+ + Nicotinamide adenine dinucleotide - reduced + Trans-Dec-2-enoyl-[acyl-carrier protein] → Decanoyl-ACP (n-C10:0ACP) + Nicotinamide adenine dinucleotide  (cytosol)
   Genes: DKZ31_09910

38. 3-oxoacyl-[acyl-carrier-protein] synthase (n-C12:0) (3OAS120), EC 2.3.1.86
   Decanoyl-ACP (n-C10:0ACP) + H+ + Malonyl acyl carrier protein → 3-Oxododecanoyl-[acyl-carrier protein] + Acyl carrier protein + CO2  (cytosol)
   Genes: DKZ31_09880 or b2323_missing

39. 3-oxoacyl-[acyl-carrier-protein] reductase (n-C12:0) (3OAR120), EC 1.1.1.100, 2.3.1.-, 2.3.1.85, 2.3.1.86
   3-Oxododecanoyl-[acyl-carrier protein] + H+ + Nicotinamide adenine dinucleotide phosphate - reduced ⇌ (R)-3-Hydroxydodecanoyl-[acyl-carrier protein] + Nicotinamide adenine dinucleotide phosphate  (cytosol)
   Genes: DKZ31_09875

40. 3-hydroxyacyl-[acyl-carrier-protein] dehydratase (n-C12:0) (3HAD120), EC 2.3.1.-, 2.3.1.85, 2.3.1.86, 4.2.1.58, 4.2.1.59, 4.2.1.60, 4.2.1.61
   (R)-3-Hydroxydodecanoyl-[acyl-carrier protein] → H2O + Trans-Dodec-2-enoyl-[acyl-carrier protein]  (cytosol)
   Genes: DKZ31_09890 or b0954_missing

41. Enoyl-[acyl-carrier-protein] reductase (NADH) (n-C12:0) (EAR120x), EC 2.3.1.-
   H+ + Nicotinamide adenine dinucleotide - reduced + Trans-Dodec-2-enoyl-[acyl-carrier protein] → Dodecanoyl-ACP (n-C12:0ACP) + Nicotinamide adenine dinucleotide  (cytosol)
   Genes: DKZ31_09910

42. 3-oxoacyl-[acyl-carrier-protein] synthase (n-C14:0) (3OAS140), EC 2.3.1.86
   Dodecanoyl-ACP (n-C12:0ACP) + H+ + Malonyl acyl carrier protein → 3-Oxotetradecanoyl-[acyl-carrier protein] + Acyl carrier protein + CO2  (cytosol)
   Genes: b2323_missing or DKZ31_09880

43. 3-oxoacyl-[acyl-carrier-protein] reductase (n-C14:0) (3OAR140), EC 1.1.1.100, 2.3.1.-, 2.3.1.85, 2.3.1.86
   3-Oxotetradecanoyl-[acyl-carrier protein] + H+ + Nicotinamide adenine dinucleotide phosphate - reduced ⇌ (R)-3-Hydroxytetradecanoyl-[acyl-carrier protein] + Nicotinamide adenine dinucleotide phosphate  (cytosol)
   Genes: DKZ31_09875

44. 3-hydroxyacyl-[acyl-carrier-protein] dehydratase (n-C14:0) (3HAD140), EC 2.3.1.-, 2.3.1.85, 2.3.1.86, 4.2.1.59, 4.2.1.61
   (R)-3-Hydroxytetradecanoyl-[acyl-carrier protein] → H2O + Trans-Tetradec-2-enoyl-[acyl-carrier protein]  (cytosol)
   Genes: b0954_missing or DKZ31_09890

45. Enoyl-[acyl-carrier-protein] reductase (NADH) (n-C14:0) (EAR140x), EC 2.3.1.-
   H+ + Nicotinamide adenine dinucleotide - reduced + Trans-Tetradec-2-enoyl-[acyl-carrier protein] → Myristoyl-ACP (n-C14:0ACP) + Nicotinamide adenine dinucleotide  (cytosol)
   Genes: DKZ31_09910

46. 3-oxoacyl-[acyl-carrier-protein] synthase (n-C16:0) (3OAS160), EC 2.3.1.86
   H+ + Malonyl acyl carrier protein + Myristoyl-ACP (n-C14:0ACP) → 3-Oxohexadecanoyl-[acyl-carrier protein] + Acyl carrier protein + CO2  (cytosol)
   Genes: b2323_missing or DKZ31_09880

47. 3-oxoacyl-[acyl-carrier-protein] reductase (n-C16:0) (3OAR160), EC 1.1.1.100, 2.3.1.-, 2.3.1.85, 2.3.1.86
   3-Oxohexadecanoyl-[acyl-carrier protein] + H+ + Nicotinamide adenine dinucleotide phosphate - reduced ⇌ R-3-hydroxypalmitoyl-[acyl-carrier protein] + Nicotinamide adenine dinucleotide phosphate  (cytosol)
   Genes: DKZ31_09875

48. 3-hydroxyacyl-[acyl-carrier-protein] dehydratase (n-C16:0) (3HAD160), EC 2.3.1.-, 2.3.1.85, 2.3.1.86, 4.2.1.59, 4.2.1.61
   R-3-hydroxypalmitoyl-[acyl-carrier protein] → H2O + Trans-Hexadec-2-enoyl-[acyl-carrier protein]  (cytosol)
   Genes: b0954_missing or DKZ31_09890

49. Enoyl-[acyl-carrier-protein] reductase (NADH) (n-C16:0) (EAR160x), EC 1.3.1.9
   H+ + Nicotinamide adenine dinucleotide - reduced + Trans-Hexadec-2-enoyl-[acyl-carrier protein] → Nicotinamide adenine dinucleotide + Palmitoyl-ACP (n-C16:0ACP)  (cytosol)
   Genes: DKZ31_09910

50. 3-oxoacyl-[acyl-carrier-protein] synthase (n-C18:0) (3OAS180), EC 2.3.1.41
   H+ + Malonyl acyl carrier protein + Palmitoyl-ACP (n-C16:0ACP) → 3-Oxooctadecanoyl-[acyl-carrier protein] + Acyl carrier protein + CO2  (cytosol)
   Genes: DKZ31_09880 or b2323_missing

51. 3-oxoacyl-[acyl-carrier-protein] reductase (n-C18:0) (3OAR180), EC 1.1.1.100
   3-Oxooctadecanoyl-[acyl-carrier protein] + H+ + Nicotinamide adenine dinucleotide phosphate - reduced ⇌ (R)-3-Hydroxyoctadecanoyl-[acyl-carrier protein] + Nicotinamide adenine dinucleotide phosphate  (cytosol)
   Genes: DKZ31_09875

52. 3-hydroxyacyl-[acyl-carrier-protein] dehydratase (n-C18:0) (3HAD180), EC 2.3.1.-, 4.2.1.-, 4.2.1.61
   (R)-3-Hydroxyoctadecanoyl-[acyl-carrier protein] → H2O + Trans-octadec-2-enoyl-[acyl-carrier protein]  (cytosol)
   Genes: b0954_missing or DKZ31_09890

53. Enoyl-[acyl-carrier-protein] reductase (NADH) (n-C18:0) (EAR180x), EC 1.3.1.9
   H+ + Nicotinamide adenine dinucleotide - reduced + Trans-octadec-2-enoyl-[acyl-carrier protein] → Nicotinamide adenine dinucleotide + Octadecanoyl-ACP (n-C18:0ACP)  (cytosol)
   Genes: DKZ31_09910

54. Enoyl-[acyl-carrier-protein] reductase (NADPH) (n-C18:0) (EAR180y), EC 1.3.1.10
   H+ + Nicotinamide adenine dinucleotide phosphate - reduced + Trans-octadec-2-enoyl-[acyl-carrier protein] → Nicotinamide adenine dinucleotide phosphate + Octadecanoyl-ACP (n-C18:0ACP)  (cytosol)
   Genes: DKZ31_09910

55. Enoyl-[acyl-carrier-protein] reductase (NADPH) (n-C16:0) (EAR160y), EC 1.3.1.10
   H+ + Nicotinamide adenine dinucleotide phosphate - reduced + Trans-Hexadec-2-enoyl-[acyl-carrier protein] → Nicotinamide adenine dinucleotide phosphate + Palmitoyl-ACP (n-C16:0ACP)  (cytosol)
   Genes: DKZ31_09910

56. Enoyl-[acyl-carrier-protein] reductase (NADPH) (n-C14:0) (EAR140y), EC 2.3.1.86
   H+ + Nicotinamide adenine dinucleotide phosphate - reduced + Trans-Tetradec-2-enoyl-[acyl-carrier protein] → Myristoyl-ACP (n-C14:0ACP) + Nicotinamide adenine dinucleotide phosphate  (cytosol)
   Genes: DKZ31_09910

57. Enoyl-[acyl-carrier-protein] reductase (NADPH) (n-C12:0) (EAR120y), EC 2.3.1.86
   H+ + Nicotinamide adenine dinucleotide phosphate - reduced + Trans-Dodec-2-enoyl-[acyl-carrier protein] → Dodecanoyl-ACP (n-C12:0ACP) + Nicotinamide adenine dinucleotide phosphate  (cytosol)
   Genes: DKZ31_09910

58. Enoyl-[acyl-carrier-protein] reductase (NADPH) (n-C10:0) (EAR100y), EC 2.3.1.86
   H+ + Nicotinamide adenine dinucleotide phosphate - reduced + Trans-Dec-2-enoyl-[acyl-carrier protein] → Decanoyl-ACP (n-C10:0ACP) + Nicotinamide adenine dinucleotide phosphate  (cytosol)
   Genes: DKZ31_09910

59. Enoyl-[acyl-carrier-protein] reductase (NADPH) (n-C8:0) (EAR80y), EC 2.3.1.86
   H+ + Nicotinamide adenine dinucleotide phosphate - reduced + Trans-Oct-2-enoyl-[acyl-carrier protein] → Nicotinamide adenine dinucleotide phosphate + Octanoyl acyl carrier protein  (cytosol)
   Genes: DKZ31_09910

60. Enoyl-[acyl-carrier-protein] reductase (NADPH) (n-C6:0) (EAR60y), EC 2.3.1.86
   H+ + Nicotinamide adenine dinucleotide phosphate - reduced + Trans-Hex-2-enoyl-[acyl-carrier protein] → Hexanoyl acyl carrier protein + Nicotinamide adenine dinucleotide phosphate  (cytosol)
   Genes: DKZ31_09910

61. Enoyl-[acyl-carrier-protein] reductase (NADPH) (n-C4:0) (EAR40y), EC 2.3.1.86
   But 2 enoyl acyl carrier protein + H+ + Nicotinamide adenine dinucleotide phosphate - reduced → Butyryl acyl carrier protein + Nicotinamide adenine dinucleotide phosphate  (cytosol)
   Genes: DKZ31_09910

62. D-alanine-D-alanine ligase (reversible) (ALAALAr), EC 6.3.2.4
   2 D-Alanine + ATP ⇌ ADP + D-Alanyl-D-alanine + H+ + Phosphate  (cytosol)
   Genes: DKZ31_08865 or b0092_missing

63. UDP-N-acetylmuramoyl-L-alanyl-D-glutamyl-meso-2,6-diaminopimeloyl-D-alanyl-D-alanine synthetase (UGMDDS), EC 6.3.2.10
   D-Alanyl-D-alanine + ATP + UDP-N-acetylmuramoyl-L-alanyl-D-gamma-glutamyl-meso-2,6-diaminopimelate → ADP + H+ + Phosphate + UDP-N-acetylmuramoyl-L-alanyl-D-glutamyl-meso-2,6-diaminopimeloyl-D-alanyl-D-alanine  (cytosol)
   Genes: DKZ31_10265

64. Phospho-N-acetylmuramoyl-pentapeptide-transferase (meso-2,6-diaminopimelate) (PAPPT3), EC 2.7.8.13
   Undecaprenyl phosphate + UDP-N-acetylmuramoyl-L-alanyl-D-glutamyl-meso-2,6-diaminopimeloyl-D-alanyl-D-alanine → Undecaprenyl-diphospho-N-acetylmuramoyl-L-alanyl-D-glutamyl-meso-2,6-diaminopimeloyl-D-alanyl-D-alanine + UMP  (cytosol)
   Genes: DKZ31_02945

65. UDP-N-acetylglucosamine-N-acetylmuramyl-(pentapeptide)pyrophosphoryl-undecaprenol N-acetylglucosamine transferase (UAGPT3), EC 2.4.1.227
   UDP-N-acetyl-D-glucosamine + Undecaprenyl-diphospho-N-acetylmuramoyl-L-alanyl-D-glutamyl-meso-2,6-diaminopimeloyl-D-alanyl-D-alanine → H+ + Undecaprenyl-diphospho-N-acetylmuramoyl-(N-acetylglucosamine)-L-ala-D-glu-meso-2,6-diaminopimeloyl-D-ala-D-ala + UDP  (cytosol)
   Genes: DKZ31_02955

66. Undecaprenyl-phosphate glucose phosphotransferase (UDPGPT)
   Undecaprenyl phosphate + UDPglucose ⇌ Undecaprenol-diphosphate-glucose + UMP  (cytosol)
   Genes: DKZ31_02350

67. Glucosamine-1-phosphate N-acetyltransferase (G1PACT), EC 2.3.1.157, 2.3.1.4
   Acetyl-CoA + D-Glucosamine 1-phosphate → N-Acetyl-D-glucosamine 1-phosphate + Coenzyme A + H+  (cytosol)
   Genes: DKZ31_06130

68. UDP-N-acetylglucosamine diphosphorylase (UAGDP), EC 2.7.7.23
   N-Acetyl-D-glucosamine 1-phosphate + H+ + UTP → Diphosphate + UDP-N-acetyl-D-glucosamine  (cytosol)
   Genes: DKZ31_06130

69. Poly-?-1,6-N-acetyl-D-glucosamine synthase (PUACGAMS)
   Poly-?-1,6-N-acetyl-D-glucosamine + UDP ⇌ UDP-N-acetyl-D-glucosamine  (cytosol)
   Genes: b1021_missing and DKZ31_08765

70. UDP-N-acetylglucosamine 2-epimerase (UAG2E), EC 5.1.3.14
   UDP-N-acetyl-D-glucosamine ⇌ UDP-N-acetyl-D-mannosamine  (cytosol)
   Genes: DKZ31_04035 or DKZ31_02280

71. UDP-N-acetylglucosamine 1-carboxyvinyltransferase (UAGCVT), EC 2.5.1.7
   Phosphoenolpyruvate + UDP-N-acetyl-D-glucosamine → Phosphate + UDP-N-acetyl-3-O-(1-carboxyvinyl)-D-glucosamine  (cytosol)
   Genes: DKZ31_11145 or DKZ31_10795

72. UDP-N-acetylenolpyruvoylglucosamine reductase (UAPGR), EC 1.3.1.98
   H+ + Nicotinamide adenine dinucleotide phosphate - reduced + UDP-N-acetyl-3-O-(1-carboxyvinyl)-D-glucosamine → Nicotinamide adenine dinucleotide phosphate + UDP-N-acetylmuramate  (cytosol)
   Genes: DKZ31_08460

73. UDP-N-acetylmuramoyl-L-alanine synthetase (UAMAS), EC 6.3.2.8
   L-Alanine + ATP + UDP-N-acetylmuramate → ADP + H+ + Phosphate + UDP-N-acetylmuramoyl-L-alanine  (cytosol)
   Genes: DKZ31_03875

74. UDP-N-acetylmuramoyl-L-alanyl-D-glutamate synthetase (UAMAGS), EC 6.3.2.9
   ATP + D-Glutamate + UDP-N-acetylmuramoyl-L-alanine → ADP + H+ + Phosphate + UDP-N-acetylmuramoyl-L-alanyl-D-glutamate  (cytosol)
   Genes: DKZ31_02950

75. UDP-N-acetylmuramoyl-L-alanyl-D-glutamyl-meso-2,6-diaminopimelate synthetase (UAAGDS), EC 6.3.2.13
   Meso-2,6-Diaminoheptanedioate + ATP + UDP-N-acetylmuramoyl-L-alanyl-D-glutamate → ADP + H+ + Phosphate + UDP-N-acetylmuramoyl-L-alanyl-D-gamma-glutamyl-meso-2,6-diaminopimelate  (cytosol)
   Genes: DKZ31_08740 or DKZ31_06815

76. glucose-1-phosphate thymidylyltransferase (G1PTMT)
   DTTP + D-Glucose 1-phosphate + H+ → DTDPglucose + Diphosphate  (cytosol)
   Genes: DKZ31_02365

77. DTDPglucose 4,6-dehydratase (TDPGDH), EC 4.2.1.46
   DTDPglucose → DTDP-4-dehydro-6-deoxy-D-glucose + H2O  (cytosol)
   Genes: DKZ31_10675 or b2041_missing

78. DTDP-4-dehydrorhamnose 3,5-epimerase (TDPDRE), EC 5.1.3.13
   DTDP-4-dehydro-6-deoxy-D-glucose ⇌ DTDP-4-dehydro-6-deoxy-L-mannose  (cytosol)
   Genes: LLMG_RS01095_missing

79. DTDP 4 dehydrorhamnose reductase (TDPDRR), EC 1.1.1.133
   dTDP 6 deoxy L mannose [default] + Nicotinamide adenine dinucleotide phosphate [cytosol] ⇌ DTDP-4-dehydro-6-deoxy-L-mannose [cytosol] + H+ [cytosol] + Nicotinamide adenine dinucleotide phosphate - reduced [cytosol]
   Genes: LLMG_RS01110_missing

80. UTP-glucose-1-phosphate uridylyltransferase (irreversible) (GALUi), EC 2.7.7.64, 2.7.7.9
   D-Glucose 1-phosphate + H+ + UTP ⇌ Diphosphate + UDPglucose  (cytosol)
   Genes: DKZ31_04780

81. Glutamine-fructose-6-phosphate transaminase (GF6PTA), EC 2.6.1.16
   D-Fructose 6-phosphate + L-Glutamine → D-Glucosamine 6-phosphate + L-Glutamate  (cytosol)
   Genes: DKZ31_08495

82. Phosphoglucosamine mutase (PGAMT), EC 5.4.2.10
   D-Glucosamine 1-phosphate ⇌ D-Glucosamine 6-phosphate  (cytosol)
   Genes: DKZ31_08490

83. Glutamate racemase (GLUR), EC 5.1.1.3
   D-Glutamate ⇌ L-Glutamate  (cytosol)
   Genes: DKZ31_05085

84. Myo-inositol 1-phosphatase (MI1PP), EC 3.1.3.25
   H2O + 1D-myo-Inositol 1-phosphate → Myo-Inositol + Phosphate  (cytosol)
   Genes: DKZ31_03180 or DKZ31_08630

85. Undecaprenyl-diphosphatase (UDCPDP)
   H2O + Undecaprenyl diphosphate → H+ + Phosphate + Undecaprenyl phosphate  (cytosol)

86. UDPgalactopyranose mutase (UDPGALM), EC 5.4.99.9
   UDPgalactose → UDP-D-galacto-1,4-furanose  (cytosol)
   Genes: DKZ31_02355 or lp_1219_missing

87. ?-D-xyloside xylohydrolase (XYHDL)
   H2O + Isoprimeverose → D-Glucose + D-Xylose  (cytosol)
   Genes: DKZ31_10515